Cardiolipin Biosynthesis CL(i-15:0/18:0/18:2(9Z,11Z)/i-22:0) (SMP0320722)

Organism: Mus musculus
Category: Metabolite Pathway / Metabolic

Description
Cardiolipin (CL) is an important component of the inner mitochondrial membrane where it constitutes about 20% of the total lipid composition. It is essential for the optimal function of numerous enzymes that are involved in mitochondrial energy metabolism (Wikipedia). Cardiolipin biosynthesis occurs mainly in the mitochondria, but there also exists an alternative synthesis route for CDP-diacylglycerol that takes place in the endoplasmic reticulum. This second route may supplement this pathway. All membrane-localized enzymes are coloured dark green in the image. First, dihydroxyacetone phosphate (or glycerone phosphate) from glycolysis is used by the cytosolic enzyme glycerol-3-phosphate dehydrogenase [NAD(+)] to synthesize sn-glycerol 3-phosphate. Second, the mitochondrial outer membrane enzyme glycerol-3-phosphate acyltransferase esterifies an acyl-group to the sn-1 position of sn-glycerol 3-phosphate to form 1-acyl-sn-glycerol 3-phosphate (lysophosphatidic acid or LPA). Third, the enzyme 1-acyl-sn-glycerol-3-phosphate acyltransferase converts LPA into phosphatidic acid (PA or 1,2-diacyl-sn-glycerol 3-phosphate) by esterifying an acyl-group to the sn-2 position of the glycerol backbone. PA is then transferred to the inner mitochondrial membrane to continue cardiolipin synthesis. Fourth, magnesium-dependent phosphatidate cytidylyltransferase catalyzes the conversion of PA into CDP-diacylglycerol. Fifth, CDP-diacylglycerol--glycerol-3-phosphate 3-phosphatidyltransferase synthesizes phosphatidylglycerophosphate (PGP). Sixth, phosphatidylglycerophosphatase and protein-tyrosine phosphatase dephosphorylates PGP to form phosphatidylglycerol (PG). Last, cardiolipin synthase catalyzes the synthesis of cardiolipin by transferring a phosphatidyl group from a second CDP-diacylglycerol to PG. It requires a divalent metal cation cofactor.

Reactions among these elements
1. Dihydroxyacetone phosphate + NADH => Glycerol 3-phosphate + NAD; catalysed by Glycerol-3-phosphate dehydrogenase [NAD(+)], cytoplasmic (Gpd1)
2. Isopentadecanoyl-CoA + Glycerol 3-phosphate => Coenzyme A + LysoPA(i-15:0/0:0); catalysed by Glycerol-3-phosphate acyltransferase

Proteins
Glycerol-3-phosphate dehydrogenase [NAD(+)], cytoplasmic (Gpd1, P13707); Glycerol-3-phosphate dehydrogenase [NAD(+)], cytoplasmic (Gpd1, Q5DTS5); 1-Acyl-sn-glycerol-3-phosphate acyltransferase epsilon (Agpat5, Q9D1E8); 1-acyl-sn-glycerol-3-phosphate acyltransferase epsilon (Agpat5, Q8CGN6); Phosphatidate cytidylyltransferase 2 (Cds2, Q99L43); Phosphatidate cytidylyltransferase 2 (Cds2, Q6NSU1); CDP-diacylglycerol--glycerol-3-phosphate 3-phosphatidyltransferase, mitochondrial (Pgs1, Q8BHF7); CDP-diacylglycerol--glycerol-3-phosphate 3-phosphatidyltransferase, mitochondrial (Pgs1, Q8R4R7); Phosphatidylglycerophosphatase and protein-tyrosine phosphatase 1 (Ptpmt1, Q66GT5); Phosphatidylglycerophosphatase and protein-tyrosine phosphatase 1 (Ptpmt1, Q9D622); Glycerol-3-phosphate acyltransferase; Cardiolipin synthase

Genes in the diagram
Gpam, Crls1

Metabolites
CDP-DG(18:2(9Z,11Z)/i-22:0); Coenzyme A; Cytidine monophosphate; Cytidine triphosphate; Dihydroxyacetone phosphate; Glycerol 3-phosphate; Hydrogen Ion; Isopentadecanoyl-CoA; LysoPA(i-15:0/0:0); NAD; NADH; PA(i-15:0/18:0); PG(16:0/16:0); Phosphate; Pyrophosphate; Stearoyl-CoA; Water

References
PMID 3027100, PMID 3755721, PMID 3015943, PMID 1721057, PMID 16682971, PMID 16141072